# Purine metabolism - Chlamydia trachomatis L3/404/LN
KEGG pathway ctrn00230
Organism: Chlamydia trachomatis L3/404/LN (Prokaryotes > Bacteria > Chlamydiota > Chlamydia)
Projected from a reference pathway through KEGG orthologs, so not all of it need apply to this organism.
Class: Metabolism > Nucleotide metabolism

## Deoxyribonucleotide biosynthesis, ADP/GDP/CDP/UDP => dATP/dGTP/dCTP/dUTP (module M00053, complete in this genome)
1. ADP => dADP. dADP + Thioredoxin disulfide + H2O <=> Thioredoxin + ADP (R02017, EC 1.17.4.1). Catalysed by ribonucleoside-diphosphate reductase alpha chain: L3404_00879; ribonucleoside-diphosphate reductase beta chain: L3404_00880.
2. dADP <=> dATP. ATP + dADP <=> ADP + dATP (R01137, EC 2.7.4.6). Catalysed by nucleoside-diphosphate kinase: L3404_00526.
3. New starting compound: GDP => dGDP. dGDP + Thioredoxin disulfide + H2O <=> GDP + Thioredoxin (R02019, EC 1.17.4.1). Catalysed by ribonucleoside-diphosphate reductase alpha chain: L3404_00879; ribonucleoside-diphosphate reductase beta chain: L3404_00880.
4. dGDP <=> dGTP. ATP + dGDP <=> ADP + dGTP (R01857, EC 2.7.4.6). Catalysed by nucleoside-diphosphate kinase: L3404_00526.
5. New starting compound: CDP => dCDP. dCDP + Thioredoxin disulfide + H2O <=> Thioredoxin + CDP (R02024, EC 1.17.4.1). Catalysed by ribonucleoside-diphosphate reductase alpha chain: L3404_00879; ribonucleoside-diphosphate reductase beta chain: L3404_00880.
6. dCDP => dCTP. ATP + dCDP <=> ADP + dCTP (R02326, EC 2.7.4.6). Catalysed by nucleoside-diphosphate kinase: L3404_00526.
7. New starting compound: UDP => dUDP. dUDP + Thioredoxin disulfide + H2O <=> Thioredoxin + UDP (R02018, EC 1.17.4.1). Catalysed by ribonucleoside-diphosphate reductase alpha chain: L3404_00879; ribonucleoside-diphosphate reductase beta chain: L3404_00880.
8. dUDP => dUTP. ATP + dUDP <=> ADP + dUTP (R02331, EC 2.7.4.6). Catalysed by nucleoside-diphosphate kinase: L3404_00526.

## Adenine ribonucleotide degradation, AMP => Urate (module M00958, partly present)
1. AMP => IMP. Reaction R00181. No gene is listed for this step.
2. IMP => Inosine. IMP + H2O <=> Inosine + Orthophosphate (R01126, EC 3.1.3.5). Catalysed by 5'/3'-nucleotidase: L3404_00221.
3. From the substrate of step 1: AMP => Adenosine. AMP + H2O <=> Adenosine + Orthophosphate (R00183, EC 3.1.3.5). Catalysed by 5'/3'-nucleotidase: L3404_00221.
4. Adenosine => Inosine. Adenosine + H2O <=> Inosine + Ammonia (R01560, EC 3.5.4.4). Catalysed by purine-nucleoside/S-methyl-5'-thioadenosine phosphorylase / adenosine deaminase: L3404_00058.
5. Inosine <=> Hypoxanthine. Inosine + Orthophosphate <=> Hypoxanthine + alpha-D-Ribose 1-phosphate (R01863, EC 2.4.2.1). Catalysed by purine-nucleoside/S-methyl-5'-thioadenosine phosphorylase / adenosine deaminase: L3404_00058.
6. Hypoxanthine => Xanthine. Reaction R01768 or R01769. No gene is listed for this step.
7. Xanthine => Urate. Reaction R02103 or R02107. No gene is listed for this step.

## Adenine ribonucleotide biosynthesis, IMP => ADP,ATP (module M00049, partly present)
1. IMP => N6-(1,2-Dicarboxyethyl)-AMP. Reaction R01135. No gene is listed for this step.
2. N6-(1,2-Dicarboxyethyl)-AMP => AMP. Reaction R01083. No gene is listed for this step.
3. AMP <=> ADP. ATP + AMP <=> 2 ADP (R00127, EC 2.7.4.3). Catalysed by adenylate kinase: L3404_00130.
4. ADP <=> ATP. ATP + NDP <=> ADP + Nucleoside triphosphate (R00331, EC 2.7.4.6). Catalysed by nucleoside-diphosphate kinase: L3404_00526.

## Guanine ribonucleotide biosynthesis, IMP => GDP,GTP (module M00050, partly present)
1. IMP => Xanthosine 5'-phosphate. Reaction R01130. No gene is listed for this step.
2. Xanthosine 5'-phosphate => GMP. Reaction R01230 or R01231. No gene is listed for this step.
3. GMP <=> GDP. ATP + GMP <=> ADP + GDP (R00332, EC 2.7.4.8). Catalysed by guanylate kinase: L3404_00032.
4. GDP <=> GTP. ATP + GDP <=> ADP + GTP (R00330, EC 2.7.4.6). Catalysed by nucleoside-diphosphate kinase: L3404_00526.

## Guanine ribonucleotide degradation, GMP => Urate (module M00959, partly present)
1. GMP => Guanosine. GMP + H2O <=> Guanosine + Orthophosphate (R01227, EC 3.1.3.5). Catalysed by 5'/3'-nucleotidase: L3404_00221.
2. Guanosine <=> Guanine. Guanosine + Orthophosphate <=> Guanine + alpha-D-Ribose 1-phosphate (R02147, EC 2.4.2.1). Catalysed by purine-nucleoside/S-methyl-5'-thioadenosine phosphorylase / adenosine deaminase: L3404_00058.
3. Guanine => Xanthine. Reaction R01676. No gene is listed for this step.
4. Xanthine => Urate. Reaction R02103 or R02107. No gene is listed for this step.

## Further reactions
  AMP => Adenine. AMP + H2O <=> Adenine + D-Ribose 5-phosphate (R00182, EC 3.2.2.4). Catalysed by AMP nucleosidase: L3404_00798.
  dAMP <=> dADP. ATP + dAMP <=> ADP + dADP (R01547, EC 2.7.4.3). Catalysed by adenylate kinase: L3404_00130.
  dAMP <=> Deoxyadenosine. dAMP + H2O <=> Deoxyadenosine + Orthophosphate (R02088, EC 3.1.3.5). Catalysed by 5'/3'-nucleotidase: L3404_00221.
  Adenosine <=> Adenine. Adenosine + Orthophosphate <=> Adenine + alpha-D-Ribose 1-phosphate (R01561, EC 2.4.2.1). Catalysed by purine-nucleoside/S-methyl-5'-thioadenosine phosphorylase / adenosine deaminase: L3404_00058.
  Xanthosine 5'-phosphate => Xanthosine. Xanthosine 5'-phosphate + H2O <=> Xanthosine + Orthophosphate (R02719, EC 3.1.3.5). Catalysed by 5'/3'-nucleotidase: L3404_00221.
  dGTP => dGMP. dGTP + H2O <=> dGMP + Diphosphate (R01855, EC 3.6.1.-). Catalysed by XTP/dITP diphosphohydrolase: L3404_00636.
  dGMP <=> Deoxyguanosine. dGMP + H2O <=> Deoxyguanosine + Orthophosphate (R01968, EC 3.1.3.5). Catalysed by 5'/3'-nucleotidase: L3404_00221.
  dGMP <=> dGDP. ATP + dGMP <=> ADP + dGDP (R02090, EC 2.7.4.8). Catalysed by guanylate kinase: L3404_00032.
  dZMP => dZDP. dZMP + ATP <=> dZDP + ADP (R12852, EC 2.7.4.8). Catalysed by guanylate kinase: L3404_00032.
  dZDP => dZTP. dZDP + ATP <=> dZTP + ADP (R12853, EC 2.7.4.6). Catalysed by nucleoside-diphosphate kinase: L3404_00526.
  IDP <=> ITP. ATP + IDP <=> ADP + ITP (R00722, EC 2.7.4.6). Catalysed by nucleoside-diphosphate kinase: L3404_00526.
  ITP => IMP. ITP + H2O <=> IMP + Diphosphate (R00720, EC 3.6.1.66). Catalysed by XTP/dITP diphosphohydrolase: L3404_00636.
  XTP => Xanthosine 5'-phosphate. XTP + H2O <=> Xanthosine 5'-phosphate + Diphosphate (R02720, EC 3.6.1.66). Catalysed by XTP/dITP diphosphohydrolase: L3404_00636.
  dIDP <=> dITP. ATP + dIDP <=> ADP + dITP (R03530, EC 2.7.4.6). Catalysed by nucleoside-diphosphate kinase: L3404_00526.
  dITP => 2'-Deoxyinosine 5'-phosphate. dITP + H2O <=> 2'-Deoxyinosine 5'-phosphate + Diphosphate (R03531, EC 3.6.1.66). Catalysed by XTP/dITP diphosphohydrolase: L3404_00636.
  3'-AMP => Adenosine. 3'-AMP + H2O <=> Adenosine + Orthophosphate (R01562, EC 3.1.3.6). Catalysed by 5'/3'-nucleotidase: L3404_00221.
  Guanosine 3'-phosphate => Guanosine. Guanosine 3'-phosphate + H2O <=> Guanosine + Orthophosphate (R02148, EC 3.1.3.6). Catalysed by 5'/3'-nucleotidase: L3404_00221.

## Modules complete in this genome
  Deoxyribonucleotide biosynthesis, ADP/GDP/CDP/UDP => dATP/dGTP/dCTP/dUTP (M00053)
